One subsystem of SRR22360817_bin.11 (ParkinsonLab/Chicken_microbiome), a genome-scale metabolic model of an organism or community that the file does not name: 6 reactions and 2 genes.
The model file names no subsystems; reactions are grouped by the subsystem or pathway that their identifiers have in BiGG, VMH, KEGG or MetaCyc, so a group may be only a fragment of its pathway.

1. 1,2-Ethanediol:NAD+ oxidoreductase, EC 1.1.1.77
   NAD + 1,2-Ethanediol ⇌ H+ + NADH + Glycolaldehyde  (cytosol)
   Genes: k141_10437_9161_8016

2. glycolaldehyde:NAD+ oxidoreductase, EC 1.2.1.21
   H2O + NAD + Glycolaldehyde ⇌ 2 H+ + NADH + Glycolate  (cytosol)
   Genes: k141_10437_6814_5387

3. Propane-1,2-diol:NAD+ oxidoreductase, EC 1.1.1.77
   NAD + 1,2-Propanediol ⇌ H+ + NADH + L-Lactaldehyde  (cytosol)
   Genes: k141_10437_9161_8016

4. (S)-lactaldehyde:NAD+ oxidoreductase, EC 1.2.1.21
   H2O + NAD + L-Lactaldehyde → 2 H+ + NADH + L-Lactate  (cytosol)
   Genes: k141_10437_6814_5387

5. (S)-Propane-1,2-diol:NAD+ oxidoreductase, EC 1.1.1.77
   NAD + (2S)-propane-1,2-diol ⇌ H+ + NADH + L-Lactaldehyde  (cytosol)
   Genes: k141_10437_9161_8016

6. (R)-Propane-1,2-diol:NAD+ oxidoreductase, EC 1.1.1.77
   NAD + (R)-1,2-Propanediol ⇌ H+ + NADH + D-Lactaldehyde  (cytosol)
   Genes: k141_10437_9161_8016

Genes: k141_10437_6814_5387, k141_10437_9161_8016

Subsystem: ethylene glycol degradation